Terpenoid backbone biosynthesis in Yersinia rohdei ATCC 43380
Subsystem of AGORA 1.03 Yersinia rohdei ATCC 43380, a genome-scale metabolic model of Yersinia rohdei ATCC 43380. It holds 14 reactions and 10 genes.

reaction | equation | compartment | EC | gene rule | PMID
1-deoxy-D-xylulose 5-phosphate synthase | Glyceraldehyde 3-phosphate + H+ + pyruvate → CO2 + 1-deoxy-D-xylulose 5-phosphate | cytosol | 2.2.1.7 | 527004.3.peg.3572 | -
1-deoxy-D-xylulose reductoisomerase, reversible | 1-deoxy-D-xylulose 5-phosphate + H+ + NADPH ⇌ 2-C-methyl-D-erythritol 4-phosphate + NADP+ | cytosol | - | g.2092.peg.1101 or g.2092.peg.1203 | -
2-C-methyl-D-erythritol 4-phosphate cytidylyltransferase | 2-C-methyl-D-erythritol 4-phosphate + CTP + H+ → 4-(cytidine 5-diphospho)-2-C-methyl-D-erythritol + Diphosphate | cytosol | 2.7.7.60 | g.2092.peg.470 | -
4-(cytidine 5-diphospho)-2-C-methyl-D-erythritol kinase | 4-(cytidine 5-diphospho)-2-C-methyl-D-erythritol + ATP → 2-phospho-4-(cytidine 5-diphospho)-2-C-methyl-D-erythritol + ADP + H+ | cytosol | 2.7.1.148 | g.2092.peg.1384 | -
2-C-methyl-D-erythritol 2,4-cyclodiphosphate synthase | 2-phospho-4-(cytidine 5-diphospho)-2-C-methyl-D-erythritol → 2-C-methyl-D-erythritol 2,4-cyclodiphosphate + CMP | cytosol | 4.6.1.12 | g.2092.peg.160 | -
2C-methyl-D-erythritol 2,4 cyclodiphosphate dehydratase | 2-C-methyl-D-erythritol 2,4-cyclodiphosphate + NADH → 1-hydroxy-2-methyl-2-(E)-butenyl 4-diphosphate + H2O + NAD+ | cytosol | - | g.2092.peg.2541 | -
1-hydroxy-2-methyl-2-(E)-butenyl 4-diphosphate reductase (dmpp) | 1-hydroxy-2-methyl-2-(E)-butenyl 4-diphosphate + H+ + NADH → Dimethylallyl diphosphate + H2O + NAD+ | cytosol | 1.17.1.2 | g.2092.peg.2882 | -
4-hydroxy-3-methylbut-2-enyl diphosphate reductase (NADP), reversible | 1-hydroxy-2-methyl-2-(E)-butenyl 4-diphosphate + H+ + NADPH ⇌ Dimethylallyl diphosphate + H2O + NADP+ | cytosol | - | g.2092.peg.2882 | -
1-hydroxy-2-methyl-2-(E)-butenyl 4-diphosphate reductase (ipdp) | 1-hydroxy-2-methyl-2-(E)-butenyl 4-diphosphate + H+ + NADH → H2O + Isopentenyl diphosphate + NAD+ | cytosol | 1.17.1.2 | g.2092.peg.2882 | -
geranylgeranyltranstransferase | 2-trans,6-trans,10-trans-geranylgeranyl diphosphate(3-) + Isopentenyl diphosphate → all-trans-Pentaprenyl diphosphate + Diphosphate | cytosol | 2.5.1.81 | g.2092.peg.3662 or g.2092.peg.2783 | -
trans-pentaprenyltranstransferase | Isopentenyl diphosphate + all-trans-Pentaprenyl diphosphate → all-trans-Hexaprenyl diphosphate + Diphosphate | cytosol | 2.5.1.- | g.2092.peg.2783 or g.2092.peg.3662 | -
trans-hexaprenyltranstransferase | all-trans-Hexaprenyl diphosphate + Isopentenyl diphosphate → all-trans-Heptaprenyl diphosphate + Diphosphate | cytosol | 2.5.1.- | g.2092.peg.2783 or g.2092.peg.3662 | -
all-trans-Heptaprenyltransferase | all-trans-Heptaprenyl diphosphate + Isopentenyl diphosphate → all-trans-Octaprenyl diphosphate + Diphosphate | cytosol | - | g.2092.peg.2783 or g.2092.peg.3662 | -
isopentenyl-diphosphateNAD(P)+ oxidoreductase | 1-hydroxy-2-methyl-2-(E)-butenyl 4-diphosphate + H+ + NADPH → H2O + Isopentenyl diphosphate + NADP+ | cytosol | - | g.2092.peg.2882 | -

Genes: g.2092.peg.1384, g.2092.peg.2882, g.2092.peg.1101, g.2092.peg.1203, 527004.3.peg.3572, g.2092.peg.3662, g.2092.peg.2783, g.2092.peg.2541, g.2092.peg.160, g.2092.peg.470